Geraniol degradation in Escherichia coli O104 H4 str Ec11 9450
Subsystem of AGORA2 Escherichia coli O104 H4 str Ec11 9450, a genome-scale metabolic model of Escherichia coli O104 H4 str Ec11 9450, version 2.01. It holds 4 reactions and 9 genes.

- Geranyl diphosphate + H2O ⇌ (3R)-Linalool + Diphosphate in the cytosol. geranyl-diphosphate diphosphate-lyase [(3R)-linalool-forming], encoded by WP_001386685.1 or MO3_RS02625.
- H2O + NAD+ + trans-Citral ⇌ Geranic acid + 2 H+ + NADH in the cytosol. geranial:NAD+ oxidoreductase, encoded by WP_001289162.1 or WP_000799956.1 or MO3_RS12860.
- 3-Hydroxy-5-methylhex-4-enoyl-CoA + NAD+ ⇌ 5-Methyl-3-oxo-4-hexenoyl-CoA + H+ + NADH in the cytosol. 3-hydroxy-5-methylhex-4-enoyl-CoA:NAD+ oxidoreductase, encoded by MO3_RS10380 or MO3_RS18440.
- 3-Hydroxy-3-(4-methylpent-3-en-1-yl)glutaryl-CoA ⇌ 7-Methyl-3-oxo-6-octenoyl-CoA + Acetate in the cytosol. 3-hydroxy-3-(4-methylpent-3-en-1-yl)glutaryl-CoA acetate-lyase, encoded by WP_000224714.1 or MO3_RS13810.